De Novo Triacylglycerol Biosynthesis TG(14:0/18:1(11Z)/20:4(5Z,8Z,11Z,14Z)) (SMP0016454, PW017329)

Organism: Homo sapiens
Category: Metabolite Pathway / Metabolic

Summary
A triglyceride (TG, triacylglycerol, TAG, or triacylglyceride) is an ester derived from glycerol and three fatty acids. Triglycerides are the main constituents of body fat in humans and other animals, as well as vegetable fat. They are also present in the blood to enable the bidirectional transference of adipose fat and blood glucose from the liver, and are a major component of human skin oils. (Wikipedia) De novo biosynthesis of triglycerides is also known as the phosphatidic acid pathway, and it is mainly associated with the liver and adipose tissue. All membrane-localized enzymes are coloured dark green in the image. First, dihydroxyacetone phosphate (or glycerone phosphate) from glycolysis is used by the cytosolic enzyme glycerol-3-phosphate dehydrogenase [NAD(+)] to synthesize sn-glycerol 3-phosphate. Second, the mitochondrial outer membrane enzyme glycerol-3-phosphate acyltransferase esterifies an acyl-group to the sn-1 position of sn-glycerol 3-phosphate to form 1-acyl-sn-glycerol 3-phosphate (lysophosphatidic acid or LPA). The next three steps are localized to the endoplasmic reticulum membrane. The enzyme 1-acyl-sn-glycerol-3-phosphate acyltransferase converts LPA into phosphatidic acid (1,2-diacyl-sn-glycerol 3-phosphate) by esterifying an acyl-group to the sn-2 position of the glycerol backbone. Next, magnesium-dependent phosphatidate phosphatase catalyzes the conversion of phosphatidic acid into diacylglycerol. Last, the enzyme diacylglycerol O-acyltransferase synthesizes triacylglycerol from diacylglycerol and a fatty acyl-CoA.

Reactions and transport
1. NADH + Dihydroxyacetone phosphate + Hydrogen Ion => NAD + Glycerol 3-phosphate; catalysed by Glycerol-3-phosphate dehydrogenase [NAD(+)], cytoplasmic (GPD1)
2. Tetradecanoyl-CoA + Glycerol 3-phosphate => Coenzyme A + LPA(14:0/0:0); catalysed by Glycerol-3-phosphate acyltransferase 1, mitochondrial (GPAM)
3. LPA(14:0/0:0) + cis-Vaccenoyl-CoA => Coenzyme A + PA(14:0/18:1(11Z)); catalysed by 1-acyl-sn-glycerol-3-phosphate acyltransferase alpha (AGPAT1)
4. Water + PA(14:0/18:1(11Z)) => DG(14:0/18:1(11Z)/0:0) + Phosphate; catalysed by Phosphatidate phosphatase LPIN1 (LPIN1)
5. DG(14:0/18:1(11Z)/0:0) + Arachidonyl-CoA => Coenzyme A + TG(14:0/18:1(11Z)/20:4(5Z,8Z,11Z,14Z)); catalysed by Diacylglycerol O-acyltransferase 1 (DGAT1)

Linked pathways
Glycolysis via Dihydroxyacetone phosphate

Proteins
Glycerol-3-phosphate acyltransferase 1, mitochondrial (GPAM, Q9HCL2); Glycerol-3-phosphate dehydrogenase [NAD(+)], cytoplasmic (GPD1, P21695); 1-acyl-sn-glycerol-3-phosphate acyltransferase alpha (AGPAT1, Q99943); Diacylglycerol O-acyltransferase 1 (DGAT1, O75907); Phosphatidate phosphatase LPIN1 (LPIN1, Q14693)

Metabolites
Arachidonyl-CoA; Coenzyme A; DG(14:0/18:1(11Z)/0:0); Dihydroxyacetone phosphate; Glycerol 3-phosphate; Hydrogen Ion; LPA(14:0/0:0); NAD; NADH; PA(14:0/18:1(11Z)); Phosphate; TG(14:0/18:1(11Z)/20:4(5Z,8Z,11Z,14Z)); Tetradecanoyl-CoA; Water; cis-Vaccenoyl-CoA

References
PMID 18238778, PMID 21873652, PMID 16214399, PMID 8944226, PMID 24549054, PMID 7772607, PMID 14702039, PMID 17974005